A KEGG organism pathway
Organism: Bacillus sp. OxB-1 (Prokaryotes > Bacteria > Bacilli > Bacillus)
Projected from a reference pathway through KEGG orthologs, so not all of it need apply to this organism.

[Interactions and regulation (reference wiring, genes placed by orthology)]
Orthophosphate is linked to the complex of OXB_0624 [pstB] + OXB_0623 [pstA] + OXB_0622 [pstC] + OXB_0621 [pstS] (relation type not given).
L-Glutamine is linked to the complex of OXB_2384 [glnQ] + OXB_2383 [glnP] + OXB_2382 [glnH] (relation type not given).
Alkanesulfonate is linked to the complex of OXB_0544 [ssuB] + OXB_0545 [ssuC] + OXB_0546 [ssuA] (relation type not given).
4-Amino-5-hydroxymethyl-2-methylpyrimidine/N-Formyl-4-amino-5-aminomethyl-2-methylpyrimidine is linked to the complex of OXB_2218 [thiZ] + OXB_2217 [thiX] + OXB_2216 [thiY] (relation type not given).
L-Aspartate/L-Glutamate/L-Glutamine is linked to the complex of OXB_1839 [peb1A] + OXB_1840 [peb1B]/OXB_1841 [peb1B] + OXB_1838 [peb1C] (relation type not given).
Spermidine/Putrescine is linked to the complex of OXB_1891 [potA] + OXB_1890 [potB] + OXB_1889 [potC] + OXB_1888 [potD] (relation type not given).
Molybdate is linked to the complex of OXB_1080 [modB] + OXB_1081 [modA] (relation type not given).
Bacitracin is linked to the complex of OXB_1271 [bceA] + OXB_1272 [bceB] (relation type not given).
L-Arginine/L-Lysine/L-Histidine is linked to the complex of OXB_3542 [artP] + OXB_3543 [artQ] + OXB_3544 [artR] (relation type not given).
S-Methyl-L-cysteine is linked to the complex of OXB_3529 [yxeO] + OXB_3528 [yxeN] + OXB_3527 [yxeM] (relation type not given).
Maltose/Maltodextrin is linked to OXB_1082 [msmX]/OXB_2190 [msmX] (relation type not given).
Betaine/Choline/L-Proline is linked to the complex of OXB_3402 [proV] + OXB_3401 [proW] + OXB_1539 [proX]/OXB_3400 [proX] (relation type not given).
Betaine/Choline/L-Proline is linked to the complex of OXB_1268 [opuA] + OXB_1267 [opuBD] + OXB_1266 [opuC] (relation type not given).
Galactose oligosaccharide/Cyclomaltodextrin/Maltodextrin is linked to OXB_1082 [msmX]/OXB_2190 [msmX] (relation type not given).
L-Valine/L-Leucine/L-Isoleucine is linked to the complex of OXB_0280 [livF] group (OXB_0280 [livF], OXB_0603 [livF], OXB_0854 [livF], OXB_1130 [livF], OXB_1188 [livF], OXB_2608 [livF]) + OXB_0285 [livG] group (OXB_0285 [livG], OXB_0604 [livG], OXB_0855 [livG], OXB_1129 [livG], OXB_1187 [livG], OXB_2609 [livG]) + OXB_0282 [livM] group (OXB_0282 [livM], OXB_0605 [livM], OXB_0856 [livM], OXB_1128 [livM], OXB_1186 [livM], OXB_2606 [livM]) + OXB_0283 [livH] group (OXB_0283 [livH], OXB_0606 [livH], OXB_0857 [livH], OXB_1127 [livH], OXB_1185 [livH], OXB_2607 [livH]) + OXB_0281 [livK] group (OXB_0281 [livK], OXB_0607 [livK], OXB_0858 [livK], OXB_1126 [livK], OXB_1189 [livK], OXB_2610 [livK]) (relation type not given).
Melibiose/Raffinose/Isomaltotriose is linked to OXB_1082 [msmX]/OXB_2190 [msmX] (relation type not given).
Mannitol/D-Sorbitol is linked to OXB_1082 [msmX]/OXB_2190 [msmX] (relation type not given).
D-Methionine is linked to the complex of OXB_0075 [metN]/OXB_0892 [metN]/OXB_3391 [metN] + OXB_0074 [metI]/OXB_0891 [metI]/OXB_3390 [metI] + OXB_0073 [metQ] group (OXB_0073 [metQ], OXB_0890 [metQ], OXB_3388 [metQ], OXB_3389 [metQ]) (relation type not given).
Sucrose/Maltose/alpha,alpha-Trehalose is linked to OXB_1082 [msmX]/OXB_2190 [msmX] (relation type not given).
Oligopeptide is linked to the complex of OXB_1809 [oppF] + OXB_1808 [oppD] + OXB_1807 [oppC] + OXB_1806 [oppB] + OXB_1805 [oppA] (relation type not given).
Cellobiose is linked to OXB_1082 [msmX]/OXB_2190 [msmX] (relation type not given).
alpha-1,5-L-Arabinobiose/alpha-1,5-L-Arabinotriose/alpha-1,5-L-Arabinotetraose is linked to OXB_1082 [msmX]/OXB_2190 [msmX] (relation type not given).
Chitobiose is linked to OXB_1082 [msmX]/OXB_2190 [msmX] (relation type not given).
Manganese is linked to the complex of OXB_3370 [mntA] + OXB_3369 [mntB] + OXB_3368 [mntC] (relation type not given).
Coelichelin/Fe-enterobactin is linked to the complex of OXB_0442 [fagD] + OXB_0441 [fepD] + OXB_0439 [fepC] + OXB_0440 [fepG] (relation type not given).
D-Glucose/D-Mannose is linked to OXB_1082 [msmX]/OXB_2190 [msmX] (relation type not given).
Adenosine/Inosine/Uridine is linked to the complex of OXB_2106 [bmpA] + OXB_2109 [nupC] + OXB_2107 [nupA] + OXB_2108 [nupB] (relation type not given).
Zinc cation is linked to the complex of OXB_2914 [znuC] + OXB_2913 [znuB] + OXB_0008 [znuA] (relation type not given).
Biotin is linked to OXB_0743 [bioY]/OXB_2683 [bioY]/OXB_3536 [bioY] (relation type not given).
Biotin is linked to the complex of OXB_0679 [ecfT] + OXB_0681 [ecfA1] + OXB_0743 [bioY]/OXB_2683 [bioY]/OXB_3536 [bioY] + OXB_0680 [ecfA2] (relation type not given).
sn-Glycerol 3-phosphate is linked to the complex of OXB_2188 [ugpE] + OXB_2187 [ugpA] + OXB_2186 [ugpB] (relation type not given).

[Genes]
OXB_0546: sulfonate ABC transporter substrate-binding [K15553]
OXB_0545: sulfonate ABC transporter permease [K15554]
OXB_0544: sulfonate ABC transporter atp-binding protein [K15555; EC 7.6.2.14]
OXB_2216: ABC transporter, hydroxymethylpyrimidine-binding [K15598]
OXB_2217: ABC transporter permease [K15599]
OXB_2218: nitrate/sulfonate/bicarbonate abc transporter [K15600]
OXB_1081: hypothetical protein [K02020]
OXB_1080: molybdate ABC transporter permease modb [K02018]
OXB_1888: spermidine/putrescine-binding periplasmic [K11069]
OXB_1889: spermidine/putrescine ABC transporter permease [K11070]
OXB_1890: spermidine/putrescine ABC transporter permease [K11071]
OXB_1891: ABC-type spermidine/putrescine transport [K11072; EC 7.6.2.11]
OXB_1539: ABC-type proline/glycine betaine transport systems, periplasmic components [K02002]
OXB_3400: opuac [K02002]
OXB_3401: glycine betaine abc transporter membrane [K02001]
OXB_3402: glycine betaine abc transporter ATP-binding [K02000; EC 7.6.2.9]
OXB_1266: ABC-type glycine betaine transport, periplasmic subunit [K05845]
OXB_1267: ABC-type proline/glycine betaine transport systems, permease component [K05846]
OXB_1268: glycine betaine/l-proline abc transporter [K05847; EC 7.6.2.9]
OXB_1082: sugar ABC transporter, ATP-binding protein [K10112; EC 7.5.2.-]
OXB_2190: ABC transporter related protein [K10112; EC 7.5.2.-]
OXB_2106: ABC transporter lipoprotein [K07335]
OXB_2108: ABC transporter permease [K23535]
OXB_2109: inner-membrane translocator [K23536]
OXB_2107: ABC transporter ATPase [K23537]
OXB_2186: probable glycerol-3-phosphate abc transporter substrate binding protein [K05813]
OXB_2187: ABC-type sugar transport systems, permease components [K05814]
OXB_2188: ABC transporter, permease protein [K05815]
OXB_0621: phosphate ABC transporter periplasmic protein [K02040]
OXB_0622: phosphate ABC transporter permease [K02037]
OXB_0623: phosphate ABC transporter permease [K02038]
OXB_0624: phosphate ABC transporter atp-binding protein [K02036; EC 7.3.2.1]
OXB_2382: ABC-type amino acid transport/signal transduction systems, periplasmic component/domain [K10036]
OXB_2383: amino acid ABC transporter permease [K10037]
OXB_2384: polar amino acid abc transporter atpase [K10038; EC 7.4.2.1]
OXB_1839: glutamine-binding protein [K10039]
OXB_1840: glutamine abc transporter permease [K10040]
OXB_1841: glutamine abc transporter permease glnp [K10040]
OXB_1838: glutamine abc transporter ATP-binding protein [K10041; EC 7.4.2.1]
OXB_3527: amino acid ABC transporter ATP-binding protein [K16961]
OXB_3528: amino acid ABC transporter ATP-binding protein [K16962]
OXB_3529: ABC transporter ATP-binding protein [K16963]
OXB_3542: ABC transporter [K23059]
OXB_3543: amino-acid ABC transporter permease [K17077]
OXB_3544: ABC transporter [K23060; EC 7.4.2.1]
OXB_0281: ABC-type branched-chain amino acid transport systems, periplasmic component [K01999]
OXB_0607: extracellular ligand-binding receptor [K01999]
OXB_0858: ABC-type branched-chain amino acid transport systems, periplasmic component [K01999]
OXB_1126: ABC-type branched-chain amino acid transport systems, periplasmic component [K01999]
OXB_1189: ABC-type branched-chain amino acid transport systems, periplasmic component [K01999]
OXB_2610: branched-chain amino acid ABC transporter [K01999]
OXB_0283: inner-membrane translocator [K01997]
OXB_0606: branched-chain amino acid ABC transporter permease [K01997]
OXB_0857: branched-chain amino acid ABC-type transport system, permease components [K01997]
OXB_1127: branched-chain amino acid ABC-type transport system, permease components [K01997]
OXB_1185: ABC-type transporter, integral membrane subunit [K01997]
OXB_2607: branched-chain amino acid ABC transporter [K01997]
OXB_0282: ABC-type branched-chain amino acid transport system, permease component [K01998]
OXB_0605: inner-membrane translocator [K01998]
OXB_0856: ABC-type branched-chain amino acid transport system, permease component [K01998]
OXB_1128: ABC-type branched-chain amino acid transport system, permease component [K01998]
OXB_1186: ABC-type transporter, integral membrane subunit [K01998]
OXB_2606: branched-chain amino acid ABC transporter [K01998]
OXB_0285: ABC transporter-like protein [K01995]
OXB_0604: ABC transporter related protein [K01995]
OXB_0855: ABC-type branched-chain amino acid transport systems, atpase component [K01995]
OXB_1129: branched-chain amino acid ABC transporter [K01995]
OXB_1187: ABC transporter related protein [K01995]
OXB_2609: branched-chain amino acid ABC transporter [K01995]
OXB_0280: branched-chain amino acid ABC transporter [K01996]
OXB_0603: branched-chain amino acid ABC transporter [K01996]
OXB_0854: ABC-type branched-chain amino acid transport systems, atpase component [K01996]
OXB_1130: ABC-type branched-chain amino acid transport [K01996]
OXB_1188: ABC transporter related protein [K01996]
OXB_2608: branched-chain amino acid ABC transporter [K01996]
OXB_0073: methionine ABC transporter substrate-binding protein [K02073]
OXB_0890: yaec family lipoprotein [K02073]
OXB_3388: lipoprotein [K02073]
OXB_3389: nlpa lipoprotein [K02073]
OXB_0074: methionine import system permease [K02072]
OXB_0891: ABC transporter permease [K02072]
OXB_3390: binding-protein-dependent transporters inner [K02072]
OXB_0075: methionine ABC transporter atp-binding protein [K02071]
OXB_0892: ABC-type metal ion transport system, atpase component [K02071]
OXB_3391: phosphonate-transporting ATPase [K02071]
OXB_1805: oligopeptide ABC superfamily ATP binding cassette transporter, binding protein [K15580]
OXB_1806: ABC transporter integral membrane protein [K15581]
OXB_1807: binding-protein-dependent transport systems [K15582]
OXB_1808: oligopeptide/dipeptide abc transporter atpase [K15583]
OXB_1809: ABC transporter-like protein [K10823]
OXB_0442: ABC-type Fe3+-hydroxamate transport system, periplasmic component [K25286]
OXB_0441: ABC-type Fe3+-siderophore transport system, permease component [K23186]
OXB_0440: ABC-type enterobactin transport system, permease component [K23187]
OXB_0439: ABC transporter-like protein [K23188; EC 7.2.2.17, 7.2.2.-]
OXB_3368: zinc/manganese abc superfamily ATP binding cassette transporter, binding protein [K19975]
OXB_3369: mntd [K19976]
OXB_3370: ABC transporter ATP-binding protein [K19973; EC 7.2.2.5]
OXB_0008: ABC super family ATP binding cassette transporter binding protein [K09815]
OXB_2913: metal transport system membrane protein [K09816]
OXB_2914: zinc uptake system ATP-binding protein [K09817; EC 7.2.2.20]
OXB_0743: biotin protein [K03523]
OXB_2683: biotin biosynthesis protein [K03523]
OXB_3536: bioy family protein [K03523]
OXB_0679: cobalt ABC transporter permease [K16785]
OXB_0681: cobalt import ATP-binding protein [K16786; EC 7.-.-.-]
OXB_0680: cobalt import ATP-binding protein [K16787; EC 7.-.-.-]
OXB_2513: ABC-type multidrug transport system, permease component [K11051]
OXB_2515: multidrug abc superfamily ATP binding cassette transporter, abc protein [K11050]
OXB_1272: ABC-type antimicrobial peptide transport system, permease component [K11632]
OXB_1271: ABC transporter-like protein [K11631]
OXB_1750: cell division protein [K09811]
OXB_1749: cell division ATP-binding protein [K09812]
OXB_2671: macrolide export ATP-binding/permease protein macb [K16918]
OXB_2672: ABC transporter ATP-binding protein [K16920]
OXB_0523: multi drug ABC transporter permease [K18104; EC 7.6.2.2]
OXB_1342: multidrug resistance protein [K18887]
OXB_1343: ABC transporter ATP-binding protein [K18888]
OXB_1076: erythromycin resistance ATP-binding protein [K18231]
OXB_2215: ABC transporter-like protein [K19349]

Name of this pathway: ABC transporters - Bacillus sp. OxB-1
KEGG pathway baco02010
Class: Environmental Information Processing > Membrane transport
